One carbon pool by folate in Prochlorococcus marinus (strain NATL2A)
Subsystem of Path2Models BMID000000140928, a genome-scale metabolic model of Prochlorococcus marinus (strain NATL2A). It holds 18 reactions and 12 genes.
The model assigns no subsystems; reactions are grouped by the KEGG pathway of their KEGG reaction, so a group may be only a fragment of its pathway. Arrows are two-way because the pipeline did not curate directions.

1. 5,10-methylenetetrahydrofolate,NADPH:dUMP C-methyltransferase, EC 2.1.1.148
   H(+) + (6R)-5,10-methylenetetrahydrofolate + dUMP + NADPH <-> dTMP + NADP(+) + (6S)-5,6,7,8-tetrahydrofolate  (intracellular)
   Genes: PMN2A_1609

2. 5-methyltetrahydrofolate:NADP+ oxidoreductase, EC 1.5.1.20, 1.7.99.5
   H(+) + (6R)-5,10-methylenetetrahydrofolate + NADPH <-> 5-methyltetrahydrofolate(2-) + NADP(+)  (intracellular)
   Genes: PMN2A_1519

3. 5-Methyltetrahydrofolate:L-homocysteine S-methyltransferase, EC 2.1.1.13, 2.1.1.14
   L-methionine zwitterion + (6S)-5,6,7,8-tetrahydrofolate <-> homocysteine zwitterion + 5-methyltetrahydrofolate(2-)  (intracellular)
   Genes: PMN2A_0333

4. 5-methyltetrahydrofolate:NAD+ oxidoreductase, EC 1.5.1.20
   H(+) + NADH(2-) + (6R)-5,10-methylenetetrahydrofolate <-> 5-methyltetrahydrofolate(2-) + NAD(+)  (intracellular)
   Genes: PMN2A_1519

5. 5-methyltetrahydrofolate:ferredoxin oxidoreductase, EC 1.5.7.1
   2 H(+) + 2 reduced ferredoxin + (6R)-5,10-methylenetetrahydrofolate <-> 2 oxidized ferredoxin + 5-methyltetrahydrofolate(2-)  (intracellular)
   Genes: PMN2A_1519

6. 5,10-methylenetetrahydrofolate:NAD+ oxidoreductase, EC 1.5.1.15, 1.5.1.5
   (6R)-5,10-methylenetetrahydrofolate + NAD(+) <-> NADH(2-) + (6R)-5,10-methenyltetrahydrofolate  (intracellular)
   Genes: PMN2A_0682

7. R04326, EC 2.1.2.2
   H2O + N(1)-(5-phospho-D-ribosyl)glycinamide(1-) + (6R)-5,10-methenyltetrahydrofolate <-> 2 H(+) + N(2)-formyl-N(1)-(5-phospho-D-ribosyl)glycinamide(2-) + (6S)-5,6,7,8-tetrahydrofolate  (intracellular)
   Genes: PMN2A_0319 or PMN2A_0503 or PMN2A_0821

8. 10-Formyltetrahydrofolate:5'-phosphoribosylglycinamide formyltransferase, EC 2.1.2.2
   H(+) + N(2)-formyl-N(1)-(5-phospho-D-ribosyl)glycinamide(2-) + (6S)-5,6,7,8-tetrahydrofolate <-> 10-formyltetrahydrofolate(2-) + N(1)-(5-phospho-D-ribosyl)glycinamide(1-)  (intracellular)
   Genes: PMN2A_0319 or PMN2A_0503 or PMN2A_0821 or PMN2A_1632

9. 10-Formyltetrahydrofolate:5'-phosphoribosyl-5-amino-4-imidazolecarboxamide formyltransferase, EC 2.1.2.3
   10-formyltetrahydrofolate(2-) + 5-amino-1-(5-phospho-D-ribosyl)imidazole-4-carboxamide(2-) <-> 5-formamido-1-(5-phospho-D-ribosyl)imidazole-4-carboxamide(2-) + (6S)-5,6,7,8-tetrahydrofolate  (intracellular)
   Genes: PMN2A_1632 or PMN2A_0319 or PMN2A_0503 or PMN2A_0821

10. 5,10-Methylenetetrahydrofolate:glycine hydroxymethyltransferase, EC 2.1.2.1
   (6R)-5,10-methylenetetrahydrofolate + H2O + glycine <-> L-serine + (6S)-5,6,7,8-tetrahydrofolate  (intracellular)
   Genes: PMN2A_1624 or PMN2A_1289

11. S-aminomethyldihydrolipoylprotein:(6S)-tetrahydrofolate aminomethyltransferase (ammonia-forming), EC 2.1.2.10
   NH4(+) + dihydrolipoylprotein + (6R)-5,10-methylenetetrahydrofolate <-> (6S)-5,6,7,8-tetrahydrofolate + S(8)-aminomethyldihydrolipoylprotein  (intracellular)
   Genes: PMN2A_1289 or PMN2A_1624

12. 10-Formyltetrahydrofolate amidohydrolase, EC 3.5.1.10
   H2O + 10-formyltetrahydrofolate(2-) <-> H(+) + formate + (6S)-5,6,7,8-tetrahydrofolate  (intracellular)
   Genes: PMN2A_1311

13. Formate:tetrahydrofolate ligase (ADP-forming), EC 3.5.4.9, 6.3.4.3
   ATP + formate + (6S)-5,6,7,8-tetrahydrofolate <-> 10-formyltetrahydrofolate(2-) + ADP + phosphate  (intracellular)
   Genes: PMN2A_0319 or PMN2A_0503 or PMN2A_0821 or PMN2A_1632

14. 5,10-Methenyltetrahydrofolate 5-hydrolase (decyclizing), EC 3.5.4.9, 6.3.4.3
   H2O + (6R)-5,10-methenyltetrahydrofolate <-> H(+) + 10-formyltetrahydrofolate(2-)  (intracellular)
   Genes: PMN2A_0682

15. 10-Formyltetrahydrofolate:L-methionyl-tRNA N-formyltransferase, EC 2.1.2.9
   (6S)-5,6,7,8-tetrahydrofolate + N-formylmethionyl-tRNA(fMet) <-> 10-formyltetrahydrofolate(2-) + Met-tRNA(Met)  (intracellular)
   Genes: PMN2A_0366

16. 5,10-Methylenetetrahydrofolate:D-alanine 2-hydroxymethyltransferase, EC 2.1.2.7
   D-alanine zwitterion + (6R)-5,10-methylenetetrahydrofolate + H2O <-> 2-methylserine zwitterion + (6S)-5,6,7,8-tetrahydrofolate  (intracellular)
   Genes: PMN2A_1289 or PMN2A_1624

17. 5,10-methylenetetrahydrofolate:NADP+ oxidoreductase, EC 1.5.1.5
   (6R)-5,10-methylenetetrahydrofolate + NADP(+) <-> (6R)-5,10-methenyltetrahydrofolate + NADPH  (intracellular)
   Genes: PMN2A_0682

18. S-Aminomethyldihydrolipoylprotein:(6S)-tetrahydrofolate aminomethyltransferase (ammonia-forming), EC 2.1.2.10
   H2O + (6R)-5,10-methenyltetrahydrofolate <-> H(+) + 5-Formyltetrahydrofolate  (intracellular)
   Genes: PMN2A_1289